Sulfur metabolism in Chlamydophila pneumoniae (strain LPCoLN)
Subsystem of Path2Models BMID000000142650, a genome-scale metabolic model of Chlamydophila pneumoniae (strain LPCoLN). It holds 5 reactions and 2 genes.
The model assigns no subsystems; reactions are grouped by the KEGG pathway of their KEGG reaction, so a group may be only a fragment of its pathway. Arrows are two-way because the pipeline did not curate directions.

- H2O + 3'-phosphoadenosine-5'-phosphosulfate ⇌ adenosine 5'-phosphosulfate + phosphate in the intracellular. 3'-Phospho-5'-adenylyl sulfate 3'-phosphohydrolase (EC 3.1.3.7), encoded by CPK_ORF00330.
- H(+) + 3'-phosphoadenosine-5'-phosphosulfate + ADP ⇌ adenosine 5'-phosphosulfate + ATP in the intracellular. ATP:adenylylsulfate 3'-phosphotransferase (EC 2.7.1.25), encoded by CPK_ORF00330.
- 3 H2O + 3 NADP(+) + hydrogen sulfide ⇌ 3 H(+) + 3 NADPH + HSO(3)(-) in the intracellular. hydrogen-sulfide:NADP+ oxidoreductase (EC 1.8.1.2, 1.8.2.2), encoded by CPK_ORF01061.
- 8 H(+) + 3 reduced ferredoxin + HSO(3)(-) ⇌ 3 oxidized ferredoxin + 3 H2O + hydrogen sulfide in the intracellular. Hydrogen-sulfide:ferredoxin oxidoreductase (EC 1.8.7.1), encoded by CPK_ORF01061.
- 3 H2O + hydrogen sulfide + an oxidized electron acceptor ⇌ 6 H(+) + AH2 + HSO(3)(-) in the intracellular. hydrogen-sulfide:acceptor oxidoreductase (EC 1.8.99.1), encoded by CPK_ORF01061.

Genes: CPK_ORF00330, CPK_ORF01061